Oxidative phosphate pentose cycle in Arabidopsis thaliana
Subsystem of Model Exported from COBRA Toolbox (emilpaulitz/PCM), a genome-scale metabolic model of Arabidopsis thaliana. It holds 7 reactions and 11 genes.

1. beta-D-glucose-6-phosphate:NADP+ 1-oxoreductase (R02736), EC 1.1.1.49
   NADP+ + beta-D-glucose 6-phosphate -> NADPH + H+, proton + Glucono-delta-lactone-6-phosphate  (chloroplast)
   Genes: EPI10_005048 or EPI10_025014 or lcl_SMMG02000002.1_prot_KAA3482832.1_731
   KEGG R02736; MetaNetX MNXR191105

2. D-xylulose-5-phosphate:thiamin diphosphate glycolaldehydetransferase; (R06861), EC 2.2.1.1
   ThPP, Thiamine pyrophosphate + 2 H+, proton + Xylulose 5-phosphate <-> Glyceraldehyde 3-phosphate + alpha,beta-Dihydroxyethyl-TPP  (chloroplast)
   Genes: EPI10_025550 or lcl_SMMG02000005.1_prot_KAA3475360.1_769
   KEGG R06861; MetaNetX MNXR110598

3. sedoheptulose-7-phosphate:D-glyceraldehyde-3-phosphate glyceronetransferase (R08575), EC 2.2.1.2
   2 H+, proton + Glyceraldehyde 3-phosphate + Sedoheptulose 7-phosphate <-> D-Fructose 6-phosphate + Erythrose 4-phosphate  (chloroplast)
   Genes: lcl_SMMG02000008.1_prot_KAA3463691.1_1035
   Rhea 17053, 17054; KEGG R08575; MetaNetX MNXR112107

4. alpha-D-Glucose 6-phosphate ketol-isomerase (R02740), EC 5.3.1.9
   alpha-D-Glucose 6-phosphate <-> D-Fructose 6-phosphate  (chloroplast)
   Genes: EPI10_009888
   Rhea 11816, 11817; KEGG R02740; MetaNetX MNXR197739

5. D-sedoheptulose-7-phosphate:thiamin diphosphate glycolaldehydetransferase (R06863), EC 2.2.1.1
   ThPP, Thiamine pyrophosphate + 2 H+, proton + Sedoheptulose 7-phosphate <-> D-Ribose 5-phosphate + alpha,beta-Dihydroxyethyl-TPP  (chloroplast)
   Genes: EPI10_025550 or lcl_SMMG02000005.1_prot_KAA3475360.1_769
   KEGG R06863; MetaNetX MNXR143595

6. D-ribose-5-phosphate aldose-ketose-isomerase (R01056), EC 5.3.1.6
   D-Ribose 5-phosphate <-> Ribulose 5-phosphate  (chloroplast)
   KEGG R01056; MetaNetX MNXR189850

7. D-Ribulose-5-phosphate 3-epimerase (R01529), EC 5.1.3.1
   Ribulose 5-phosphate <-> Xylulose 5-phosphate  (chloroplast)
   Genes: EPI10_012950 or EPI10_027304 or lcl_SMMG02000009.1_prot_KAA3460661.1_1100 or lcl_SMMG02000010.1_prot_KAA3458323.1_1239
   Rhea 13677, 13678; KEGG R01529; MetaNetX MNXR104083

Genes: EPI10_012950, EPI10_027304, lcl_SMMG02000009.1_prot_KAA3460661.1_1100, lcl_SMMG02000010.1_prot_KAA3458323.1_1239, EPI10_005048, EPI10_025014, lcl_SMMG02000002.1_prot_KAA3482832.1_731, EPI10_009888, EPI10_025550, lcl_SMMG02000005.1_prot_KAA3475360.1_769, lcl_SMMG02000008.1_prot_KAA3463691.1_1035